One subsystem of AGORA2 Pseudomonas aeruginosa 18A, a genome-scale metabolic model of Pseudomonas aeruginosa 18A, version 2.01: 6 reactions and 13 genes.
Reactions are grouped by the subsystem they have in other AGORA2 strains.

1. NG,NG-Dimethyl-L-arginine dimethylamidohydrolase, EC 3.5.3.18
   NG,NG-Dimethyl-L-arginine + H2O <-> L-citrulline + Dimethylamine  (cytoplasm)
   Genes: PA18A_RS22550 or WP_003162635.1
   MetaNetX MNXR7023

2. Malonate decarboxylase, EC 4.1.1.89
   Malonate + H+ -> Acetate + CO2  (cytoplasm)
   Genes: unknown genes and PA18A_RS34530 and PA18A_RS13395 and PA18A_RS13390 and PA18A_RS13385 and unknown gene
   MetaNetX MNXR8903

3. Protein arginine iminohydrolase
   L-Arginyl-Protein + H2O + H+ <-> Ammonium + Protein L-citrulline  (cytoplasm)
   Genes: PA18A_RS10995

4. NADPH protein-disulfide oxidoreductase
   NADP+ + Protein dithiol <-> H+ + NADPH + Protein disulfide  (cytoplasm)
   Genes: PA18A_RS23075 or PA18A_RS11215
   MetaNetX MNXR7442

5. triphosphoribosyl-dephospho-CoA synthase
   ATP + Dephospho-CoA + H+ <-> Adenine + 2-(5-triphosphoribosyl)-3-dephospho-CoA  (cytoplasm)
   Genes: PA18A_RS19405 or PA18A_RS13635 or WP_003094968.1

6. Peptide-methionine thioredoxin-disulfide S-oxidoreductase
   H2O + Peptide-L-methionine + Oxidized thioredoxin <-> Peptide-L-methionine (R)-S-oxide + Reduced thioredoxin  (cytoplasm)
   Genes: PA18A_RS19115
   MetaNetX MNXR85179

Subsystem: Others